# Fatty acid metabolism - Flavobacterium indicum
KEGG pathway fin01212
Organism: Flavobacterium indicum (Prokaryotes > Bacteria > Bacteroidota > Flavobacterium)
Projected from a reference pathway through KEGG orthologs, so not all of it need apply to this organism.
Class: Pathway map

Fatty acid biosynthesis, elongation (module M00083, complete in this genome):
Step 1: Acetyl-[acyl-carrier protein] + Malonyl-[acyl-carrier protein] => Acetoacetyl-[acp]. Acetyl-[acyl-carrier protein] + Malonyl-[acyl-carrier protein] <=> Acetoacetyl-[acp] + CO2 + Acyl-carrier protein (R04355, EC 2.3.1.179, 2.3.1.41). Catalysed by 3-oxoacyl-[acyl-carrier-protein] synthase I: fabB (KQS_01230); 3-oxoacyl-[acyl-carrier-protein] synthase II: fabF (KQS_13520).
Step 2: Acetoacetyl-[acp] => (3R)-3-Hydroxybutanoyl-[acyl-carrier protein]. (3R)-3-Hydroxybutanoyl-[acyl-carrier protein] + NADP+ <=> Acetoacetyl-[acp] + NADPH + H+ (R04533, EC 1.1.1.100). Catalysed by 3-oxoacyl-[acyl-carrier protein] reductase: KQS_01225, KQS_07010.
Step 3: (3R)-3-Hydroxybutanoyl-[acyl-carrier protein] => But-2-enoyl-[acyl-carrier protein]. (3R)-3-Hydroxybutanoyl-[acyl-carrier protein] <=> But-2-enoyl-[acyl-carrier protein] + H2O (R04428, EC 4.2.1.59). Catalysed by 3-hydroxyacyl-[acyl-carrier-protein] dehydratase: KQS_01240; UDP-3-O-[3-hydroxymyristoyl] N-acetylglucosamine deacetylase / 3-hydroxyacyl-[acyl-carrier-protein] dehydratase: lpxC_fabZ (KQS_07050).
Step 4: But-2-enoyl-[acyl-carrier protein] => Butyryl-[acp]. Butyryl-[acp] + NAD+ <=> But-2-enoyl-[acyl-carrier protein] + NADH + H+ (R04429, EC 1.3.1.9). Catalysed by enoyl-[acyl-carrier protein] reductase / trans-2-enoyl-CoA reductase (NAD+): KQS_09375; enoyl-[acyl-carrier protein] reductase II: KQS_06545.
Step 5: Butyryl-[acp] + Malonyl-[acyl-carrier protein] => 3-Oxohexanoyl-[acp]. Butyryl-[acp] + Malonyl-[acyl-carrier protein] <=> 3-Oxohexanoyl-[acp] + CO2 + Acyl-carrier protein (R04952, EC 2.3.1.179, 2.3.1.41). Catalysed by 3-oxoacyl-[acyl-carrier-protein] synthase I: fabB; 3-oxoacyl-[acyl-carrier-protein] synthase II: fabF.
Step 6: 3-Oxohexanoyl-[acp] => (3R)-3-Hydroxyhexanoyl-[acyl-carrier protein]. (3R)-3-Hydroxyhexanoyl-[acyl-carrier protein] + NADP+ <=> 3-Oxohexanoyl-[acp] + NADPH + H+ (R04953, EC 1.1.1.100). Catalysed by 3-oxoacyl-[acyl-carrier protein] reductase: KQS_01225, KQS_07010.
Step 7: (3R)-3-Hydroxyhexanoyl-[acyl-carrier protein] => trans-Hex-2-enoyl-[acp]. (3R)-3-Hydroxyhexanoyl-[acyl-carrier protein] <=> trans-Hex-2-enoyl-[acp] + H2O (R04954, EC 4.2.1.59). Catalysed by 3-hydroxyacyl-[acyl-carrier-protein] dehydratase: KQS_01240; UDP-3-O-[3-hydroxymyristoyl] N-acetylglucosamine deacetylase / 3-hydroxyacyl-[acyl-carrier-protein] dehydratase: lpxC_fabZ.
Step 8: trans-Hex-2-enoyl-[acp] => Hexanoyl-[acp]. Hexanoyl-[acp] + NAD+ <=> trans-Hex-2-enoyl-[acp] + NADH + H+ (R04955, EC 1.3.1.9). Catalysed by enoyl-[acyl-carrier protein] reductase / trans-2-enoyl-CoA reductase (NAD+): KQS_09375; enoyl-[acyl-carrier protein] reductase II: KQS_06545.
Step 9: Hexanoyl-[acp] + Malonyl-[acyl-carrier protein] => 3-Oxooctanoyl-[acp]. Hexanoyl-[acp] + Malonyl-[acyl-carrier protein] <=> 3-Oxooctanoyl-[acp] + CO2 + Acyl-carrier protein (R04957, EC 2.3.1.179, 2.3.1.41). Catalysed by 3-oxoacyl-[acyl-carrier-protein] synthase I: fabB; 3-oxoacyl-[acyl-carrier-protein] synthase II: fabF.
Step 10: 3-Oxooctanoyl-[acp] => (3R)-3-Hydroxyoctanoyl-[acyl-carrier protein]. (3R)-3-Hydroxyoctanoyl-[acyl-carrier protein] + NADP+ <=> 3-Oxooctanoyl-[acp] + NADPH + H+ (R04536, EC 1.1.1.100). Catalysed by 3-oxoacyl-[acyl-carrier protein] reductase: KQS_01225, KQS_07010.
Step 11: (3R)-3-Hydroxyoctanoyl-[acyl-carrier protein] => trans-Oct-2-enoyl-[acp]. (3R)-3-Hydroxyoctanoyl-[acyl-carrier protein] <=> trans-Oct-2-enoyl-[acp] + H2O (R04537, EC 4.2.1.59). Catalysed by 3-hydroxyacyl-[acyl-carrier-protein] dehydratase: KQS_01240; UDP-3-O-[3-hydroxymyristoyl] N-acetylglucosamine deacetylase / 3-hydroxyacyl-[acyl-carrier-protein] dehydratase: lpxC_fabZ.
Step 12: trans-Oct-2-enoyl-[acp] => Octanoyl-[acp]. Octanoyl-[acp] + NAD+ <=> trans-Oct-2-enoyl-[acp] + NADH + H+ (R04958, EC 1.3.1.9). Catalysed by enoyl-[acyl-carrier protein] reductase / trans-2-enoyl-CoA reductase (NAD+): KQS_09375; enoyl-[acyl-carrier protein] reductase II: KQS_06545.
Step 13: Octanoyl-[acp] + Malonyl-[acyl-carrier protein] => 3-Oxodecanoyl-[acp]. Octanoyl-[acp] + Malonyl-[acyl-carrier protein] <=> 3-Oxodecanoyl-[acp] + CO2 + Acyl-carrier protein (R04960, EC 2.3.1.179, 2.3.1.41). Catalysed by 3-oxoacyl-[acyl-carrier-protein] synthase I: fabB; 3-oxoacyl-[acyl-carrier-protein] synthase II: fabF.
Step 14: 3-Oxodecanoyl-[acp] => (3R)-3-Hydroxydecanoyl-[acyl-carrier protein]. (3R)-3-Hydroxydecanoyl-[acyl-carrier protein] + NADP+ <=> 3-Oxodecanoyl-[acp] + NADPH (R04534, EC 1.1.1.100). Catalysed by 3-oxoacyl-[acyl-carrier protein] reductase: KQS_01225, KQS_07010.
Step 15: (3R)-3-Hydroxydecanoyl-[acyl-carrier protein] => trans-Dec-2-enoyl-[acp]. (3R)-3-Hydroxydecanoyl-[acyl-carrier protein] <=> trans-Dec-2-enoyl-[acp] + H2O (R04535, EC 4.2.1.59). Catalysed by 3-hydroxyacyl-[acyl-carrier-protein] dehydratase: KQS_01240; UDP-3-O-[3-hydroxymyristoyl] N-acetylglucosamine deacetylase / 3-hydroxyacyl-[acyl-carrier-protein] dehydratase: lpxC_fabZ.
Step 16: trans-Dec-2-enoyl-[acp] => Decanoyl-[acp]. Decanoyl-[acp] + NAD+ <=> trans-Dec-2-enoyl-[acp] + NADH + H+ (R04961, EC 1.3.1.9). Catalysed by enoyl-[acyl-carrier protein] reductase / trans-2-enoyl-CoA reductase (NAD+): KQS_09375; enoyl-[acyl-carrier protein] reductase II: KQS_06545.
Step 17: Decanoyl-[acp] + Malonyl-[acyl-carrier protein] => 3-Oxododecanoyl-[acp]. Decanoyl-[acp] + Malonyl-[acyl-carrier protein] <=> 3-Oxododecanoyl-[acp] + CO2 + Acyl-carrier protein (R04963, EC 2.3.1.179, 2.3.1.41). Catalysed by 3-oxoacyl-[acyl-carrier-protein] synthase I: fabB; 3-oxoacyl-[acyl-carrier-protein] synthase II: fabF.
Step 18: 3-Oxododecanoyl-[acp] => (3R)-3-Hydroxydodecanoyl-[acyl-carrier protein]. (3R)-3-Hydroxydodecanoyl-[acyl-carrier protein] + NADP+ <=> 3-Oxododecanoyl-[acp] + NADPH + H+ (R04964, EC 1.1.1.100). Catalysed by 3-oxoacyl-[acyl-carrier protein] reductase: KQS_01225, KQS_07010.
Step 19: (3R)-3-Hydroxydodecanoyl-[acyl-carrier protein] => trans-Dodec-2-enoyl-[acp]. (3R)-3-Hydroxydodecanoyl-[acyl-carrier protein] <=> trans-Dodec-2-enoyl-[acp] + H2O (R04965, EC 4.2.1.59). Catalysed by 3-hydroxyacyl-[acyl-carrier-protein] dehydratase: KQS_01240; UDP-3-O-[3-hydroxymyristoyl] N-acetylglucosamine deacetylase / 3-hydroxyacyl-[acyl-carrier-protein] dehydratase: lpxC_fabZ.
Step 20: trans-Dodec-2-enoyl-[acp] => Dodecanoyl-[acyl-carrier protein]. Dodecanoyl-[acyl-carrier protein] + NAD+ <=> trans-Dodec-2-enoyl-[acp] + NADH + H+ (R04724, EC 1.3.1.9). Catalysed by enoyl-[acyl-carrier protein] reductase / trans-2-enoyl-CoA reductase (NAD+): KQS_09375; enoyl-[acyl-carrier protein] reductase II: KQS_06545.
Step 21: Dodecanoyl-[acyl-carrier protein] + Malonyl-[acyl-carrier protein] => 3-Oxotetradecanoyl-[acp]. Dodecanoyl-[acyl-carrier protein] + Malonyl-[acyl-carrier protein] <=> 3-Oxotetradecanoyl-[acp] + CO2 + Acyl-carrier protein (R04726, EC 2.3.1.179, 2.3.1.41). Catalysed by 3-oxoacyl-[acyl-carrier-protein] synthase I: fabB; 3-oxoacyl-[acyl-carrier-protein] synthase II: fabF.
Step 22: 3-Oxotetradecanoyl-[acp] => (3R)-3-Hydroxytetradecanoyl-[acyl-carrier protein]. (3R)-3-Hydroxytetradecanoyl-[acyl-carrier protein] + NADP+ <=> 3-Oxotetradecanoyl-[acp] + NADPH + H+ (R04566, EC 1.1.1.100). Catalysed by 3-oxoacyl-[acyl-carrier protein] reductase: KQS_01225, KQS_07010.
Step 23: (3R)-3-Hydroxytetradecanoyl-[acyl-carrier protein] => trans-Tetradec-2-enoyl-[acp]. (3R)-3-Hydroxytetradecanoyl-[acyl-carrier protein] <=> trans-Tetradec-2-enoyl-[acp] + H2O (R04568, EC 4.2.1.59). Catalysed by 3-hydroxyacyl-[acyl-carrier-protein] dehydratase: KQS_01240; UDP-3-O-[3-hydroxymyristoyl] N-acetylglucosamine deacetylase / 3-hydroxyacyl-[acyl-carrier-protein] dehydratase: lpxC_fabZ.
Step 24: trans-Tetradec-2-enoyl-[acp] => Tetradecanoyl-[acp]. Tetradecanoyl-[acp] + NAD+ <=> trans-Tetradec-2-enoyl-[acp] + NADH + H+ (R04966, EC 1.3.1.9). Catalysed by enoyl-[acyl-carrier protein] reductase / trans-2-enoyl-CoA reductase (NAD+): KQS_09375; enoyl-[acyl-carrier protein] reductase II: KQS_06545.
Step 25: Tetradecanoyl-[acp] + Malonyl-[acyl-carrier protein] => 3-Oxohexadecanoyl-[acp]. Tetradecanoyl-[acp] + Malonyl-[acyl-carrier protein] <=> 3-Oxohexadecanoyl-[acp] + CO2 + Acyl-carrier protein (R04968, EC 2.3.1.179, 2.3.1.41). Catalysed by 3-oxoacyl-[acyl-carrier-protein] synthase I: fabB; 3-oxoacyl-[acyl-carrier-protein] synthase II: fabF.
Step 26: 3-Oxohexadecanoyl-[acp] => (3R)-3-Hydroxypalmitoyl-[acyl-carrier protein]. (3R)-3-Hydroxypalmitoyl-[acyl-carrier protein] + NADP+ <=> 3-Oxohexadecanoyl-[acp] + NADPH + H+ (R04543, EC 1.1.1.100). Catalysed by 3-oxoacyl-[acyl-carrier protein] reductase: KQS_01225, KQS_07010.
Step 27: (3R)-3-Hydroxypalmitoyl-[acyl-carrier protein] => trans-Hexadec-2-enoyl-[acp]. (3R)-3-Hydroxypalmitoyl-[acyl-carrier protein] <=> trans-Hexadec-2-enoyl-[acp] + H2O (R04544, EC 4.2.1.59). Catalysed by 3-hydroxyacyl-[acyl-carrier-protein] dehydratase: KQS_01240; UDP-3-O-[3-hydroxymyristoyl] N-acetylglucosamine deacetylase / 3-hydroxyacyl-[acyl-carrier-protein] dehydratase: lpxC_fabZ.
Step 28: trans-Hexadec-2-enoyl-[acp] => Hexadecanoyl-[acp]. Hexadecanoyl-[acp] + NAD+ <=> trans-Hexadec-2-enoyl-[acp] + NADH + H+ (R04969, EC 1.3.1.9). Catalysed by enoyl-[acyl-carrier protein] reductase / trans-2-enoyl-CoA reductase (NAD+): KQS_09375; enoyl-[acyl-carrier protein] reductase II: KQS_06545.

Fatty acid biosynthesis, initiation (module M00082, complete in this genome):
Step 1: Acetyl-CoA => Malonyl-CoA. ATP + Acetyl-CoA + HCO3- <=> ADP + Orthophosphate + Malonyl-CoA (R00742, EC 6.4.1.2). Catalysed by acetyl-CoA carboxylase, biotin carboxylase subunit: accC (KQS_12880); acetyl-CoA carboxylase carboxyl transferase subunit alpha: accA (KQS_04415); acetyl-CoA carboxylase carboxyl transferase subunit beta: accD (KQS_02400); acetyl-CoA carboxylase biotin carboxyl carrier protein: accB (KQS_12875).
Step 2: Malonyl-CoA => Malonyl-[acyl-carrier protein]. Malonyl-CoA + Acyl-carrier protein <=> CoA + Malonyl-[acyl-carrier protein] (R01626, EC 2.3.1.39). Catalysed by [acyl-carrier-protein] S-malonyltransferase: fabD (KQS_11965).
Step 3: From the substrate of step 1: Acetyl-CoA => Acetyl-[acyl-carrier protein]. Reaction R01624. No gene is listed for this step.
Step 4: Acetyl-[acyl-carrier protein] + Malonyl-[acyl-carrier protein] => Acetoacetyl-[acp]. Reaction R04355 (fabB, fabF), as in step 1 of module M00083.
* Alternative to steps 3-4: Acetyl-CoA + Malonyl-[acyl-carrier protein] => Acetoacetyl-[acp]. Acetyl-CoA + Malonyl-[acyl-carrier protein] <=> Acetoacetyl-[acp] + CoA + CO2 (R10707, EC 2.3.1.180). Catalysed by 3-oxoacyl-[acyl-carrier-protein] synthase III: fabH1 (KQS_02615), fabH2 (KQS_10400), fabH3 (KQS_12870).

Further reactions:
* (S)-3-Hydroxyhexadecanoyl-CoA <=> 3-Oxopalmitoyl-CoA. (S)-3-Hydroxyhexadecanoyl-CoA + NAD+ <=> 3-Oxopalmitoyl-CoA + NADH + H+ (R04737, EC 1.1.1.35). Catalysed by 3-hydroxyacyl-CoA dehydrogenase: KQS_04020.
* 3-Oxopalmitoyl-CoA <=> Tetradecanoyl-CoA + Acetyl-CoA. Tetradecanoyl-CoA + Acetyl-CoA <=> CoA + 3-Oxopalmitoyl-CoA (R03991, EC 2.3.1.16). Catalysed by acetyl-CoA acyltransferase: KQS_04015.
* (S)-3-Hydroxytetradecanoyl-CoA <=> 3-Oxotetradecanoyl-CoA. (S)-3-Hydroxytetradecanoyl-CoA + NAD+ <=> 3-Oxotetradecanoyl-CoA + NADH (R04739, EC 1.1.1.35). Catalysed by 3-hydroxyacyl-CoA dehydrogenase: KQS_04020.
* 3-Oxotetradecanoyl-CoA <=> Lauroyl-CoA + Acetyl-CoA. Lauroyl-CoA + Acetyl-CoA <=> CoA + 3-Oxotetradecanoyl-CoA (R03858, EC 2.3.1.16). Catalysed by acetyl-CoA acyltransferase: KQS_04015.
* (S)-3-Hydroxydodecanoyl-CoA <=> 3-Oxododecanoyl-CoA. (S)-3-Hydroxydodecanoyl-CoA + NAD+ <=> 3-Oxododecanoyl-CoA + NADH + H+ (R04741, EC 1.1.1.35). Catalysed by 3-hydroxyacyl-CoA dehydrogenase: KQS_04020.
* 3-Oxododecanoyl-CoA <=> Decanoyl-CoA + Acetyl-CoA. Decanoyl-CoA + Acetyl-CoA <=> CoA + 3-Oxododecanoyl-CoA (R04742, EC 2.3.1.16). Catalysed by acetyl-CoA acyltransferase: KQS_04015.
* (S)-Hydroxydecanoyl-CoA <=> 3-Oxodecanoyl-CoA. (S)-Hydroxydecanoyl-CoA + NAD+ <=> 3-Oxodecanoyl-CoA + NADH + H+ (R04743, EC 1.1.1.35). Catalysed by 3-hydroxyacyl-CoA dehydrogenase: KQS_04020.
* 3-Oxodecanoyl-CoA <=> Octanoyl-CoA + Acetyl-CoA. Octanoyl-CoA + Acetyl-CoA <=> CoA + 3-Oxodecanoyl-CoA (R03778, EC 2.3.1.16). Catalysed by acetyl-CoA acyltransferase: KQS_04015.
* (S)-3-Hydroxyoctanoyl-CoA <=> 3-Oxooctanoyl-CoA. (S)-3-Hydroxyoctanoyl-CoA + NAD+ <=> 3-Oxooctanoyl-CoA + NADH + H+ (R04745, EC 1.1.1.35). Catalysed by 3-hydroxyacyl-CoA dehydrogenase: KQS_04020.
* 3-Oxooctanoyl-CoA <=> Hexanoyl-CoA + Acetyl-CoA. Hexanoyl-CoA + Acetyl-CoA <=> CoA + 3-Oxooctanoyl-CoA (R04747, EC 2.3.1.16). Catalysed by acetyl-CoA acyltransferase: KQS_04015.
* (S)-Hydroxyhexanoyl-CoA <=> 3-Oxohexanoyl-CoA. (S)-Hydroxyhexanoyl-CoA + NAD+ <=> 3-Oxohexanoyl-CoA + NADH + H+ (R04748, EC 1.1.1.35). Catalysed by 3-hydroxyacyl-CoA dehydrogenase: KQS_04020.
* 3-Oxohexanoyl-CoA <=> Butanoyl-CoA + Acetyl-CoA. Acetyl-CoA + Butanoyl-CoA <=> CoA + 3-Oxohexanoyl-CoA (R01177, EC 2.3.1.16, 2.3.1.9). Catalysed by acetyl-CoA C-acetyltransferase: KQS_06200; acetyl-CoA acyltransferase: KQS_04015.
* (S)-3-Hydroxybutanoyl-CoA <=> Acetoacetyl-CoA. (S)-3-Hydroxybutanoyl-CoA + NAD+ <=> Acetoacetyl-CoA + NADH + H+ (R01975, EC 1.1.1.35). Catalysed by 3-hydroxyacyl-CoA dehydrogenase: KQS_04020.
* Acetoacetyl-CoA <=> Acetyl-CoA. 2 Acetyl-CoA <=> CoA + Acetoacetyl-CoA (R00238, EC 2.3.1.16, 2.3.1.9). Catalysed by acetyl-CoA C-acetyltransferase: KQS_06200; acetyl-CoA acyltransferase: KQS_04015.
* Hexadecanoic acid => Palmitoyl-CoA. ATP + Hexadecanoic acid + CoA <=> AMP + Palmitoyl-CoA + Diphosphate (R01280, EC 6.2.1.3). Catalysed by long-chain-fatty-acid---CoA ligase: fadD (KQS_04030).
* Hexadecanoyl-[acp] => 3-Oxostearoyl-[acp]. Hexadecanoyl-[acp] + Malonyl-[acyl-carrier protein] <=> 3-Oxostearoyl-[acp] + Acyl-carrier protein + CO2 (R07762, EC 2.3.1.179, 2.3.1.41). Catalysed by 3-oxoacyl-[acyl-carrier-protein] synthase I: fabB; 3-oxoacyl-[acyl-carrier-protein] synthase II: fabF.
* 3-Oxostearoyl-[acp] => (3R)-3-Hydroxyoctadecanoyl-[acyl-carrier protein]. 3-Oxostearoyl-[acp] + NADPH + H+ <=> (3R)-3-Hydroxyoctadecanoyl-[acyl-carrier protein] + NADP+ (R07763, EC 1.1.1.100). Catalysed by 3-oxoacyl-[acyl-carrier protein] reductase: KQS_01225, KQS_07010.
* (3R)-3-Hydroxyoctadecanoyl-[acyl-carrier protein] => (2E)-Octadecenoyl-[acp]. (3R)-3-Hydroxyoctadecanoyl-[acyl-carrier protein] <=> (2E)-Octadecenoyl-[acp] + H2O (R07764, EC 2.3.1.-, 4.2.1.-). Catalysed by 3-hydroxyacyl-[acyl-carrier-protein] dehydratase: KQS_01240.
* (2E)-Octadecenoyl-[acp] => Octadecanoyl-[acyl-carrier protein]. (2E)-Octadecenoyl-[acp] + NADH + H+ <=> Octadecanoyl-[acyl-carrier protein] + NAD+ (R07765, EC 1.3.1.9). Catalysed by enoyl-[acyl-carrier protein] reductase II: KQS_06545.
* Links Octadecanoyl-[acyl-carrier protein] and Oleoyl-[acyl-carrier protein]. Octadecanoyl-[acyl-carrier protein] + 2 Reduced ferredoxin + Oxygen + 2 H+ <=> Oleoyl-[acyl-carrier protein] + 2 Oxidized ferredoxin + 2 H2O (R03370, EC 1.14.19.2). Catalysed by acyl-[acyl-carrier protein] desaturase: KQS_13090.

Modules complete in this genome:
* beta-Oxidation, acyl-CoA synthesis (M00086)
* Fatty acid biosynthesis, initiation (M00082)
* Fatty acid biosynthesis, elongation (M00083)
